A KEGG organism pathway
Organism: Corynebacterium glutamicum ATCC 21831 (Prokaryotes > Bacteria > Actinomycetota > Corynebacterium) (part 6 of 6)
Projected from a reference pathway through KEGG orthologs, so not all of it need apply to this organism.

Further reactions:
Maltodextrin <=> Maltose. Maltodextrin + H2O <=> Maltose (R11262, EC 3.2.1.1). Catalysed by maltose alpha-D-glucosyltransferase / alpha-amylase: AR0_11015.
Maltose <=> alpha,alpha-Trehalose (R01557, EC 5.4.99.16). Catalysed by maltose alpha-D-glucosyltransferase / alpha-amylase: AR0_11015.
Maltose <=> D-Glucose. Amylose + n D-Glucose <=> n Maltose (R05196, EC 2.4.1.25). Catalysed by 4-alpha-glucanotransferase: AR0_10985.
4a-Hydroxytetrahydrobiopterin <=> Dihydrobiopterin. 4a-Hydroxytetrahydrobiopterin <=> Dihydrobiopterin + H2O (R04734, EC 4.2.1.96). Catalysed by 4a-hydroxytetrahydrobiopterin dehydratase: AR0_02870.
Tetrahydrobiopterin <=> 7,8-Dihydrobiopterin. Tetrahydrobiopterin + NADP+ <=> 7,8-Dihydrobiopterin + NADPH + H+ (R11765, EC 1.5.1.3). Catalysed by dihydrofolate reductase: AR0_04775.
Galactosylceramide <=> GM4. Galactosylceramide + N-Acetylneuraminate <=> GM4 + H2O (R04018, EC 3.2.1.18). Catalysed by sialidase-1: AR0_08300.
Reduced FMN <=> FMN. Reduced FMN + NADP+ <=> FMN + NADPH + H+ (R05706, EC 1.5.1.38). Catalysed by FMN reductase: AR0_08720.
Trimethylamine <=> Trimethylamine N-oxide. Trimethylamine + NADPH + H+ + Oxygen <=> Trimethylamine N-oxide + NADP+ + H2O (R05623, EC 1.14.13.148). Catalysed by trimethylamine monooxygenase: AR0_06205.
Molybdoenzyme molybdenum cofactor <=> Guanylyl molybdenum cofactor. Molybdoenzyme molybdenum cofactor + GTP <=> Guanylyl molybdenum cofactor + Diphosphate (R11581, EC 2.7.7.77). Catalysed by molybdenum cofactor guanylyltransferase: AR0_06485.
5-Oxoproline <=> L-Glutamate. ATP + 5-Oxoproline + 2 H2O <=> ADP + Orthophosphate + L-Glutamate (R00251, EC 3.5.2.9). Catalysed by 5-oxoprolinase (ATP-hydrolysing) subunit A: AR0_05530.
Propanoate <=> Propanoyl phosphate. ATP + Propanoate <=> ADP + Propanoyl phosphate (R01353, EC 2.7.2.1). Catalysed by acetate kinase: AR0_13360.
D-Tagatose 6-phosphate <=> D-Tagatose 1,6-bisphosphate. D-Tagatose 6-phosphate + ATP <=> D-Tagatose 1,6-bisphosphate + ADP (R03236, EC 2.7.1.11). Catalysed by ATP-dependent phosphofructokinase / diphosphate-dependent phosphofructokinase: AR0_06750.
myo-Inositol 4-phosphate <=> myo-Inositol. myo-Inositol 4-phosphate + H2O <=> myo-Inositol + Orthophosphate (R01186, EC 3.1.3.25). Catalysed by myo-inositol-1(or 4)-monophosphatase: AR0_08985, AR0_09885.
4-Aminobutyraldehyde <=> 4-Aminobutanoate. 4-Aminobutyraldehyde + NADP+ + H2O <=> 4-Aminobutanoate + NADPH + H+ (R01986, EC 1.2.1.3). Catalysed by aldehyde dehydrogenase (NAD+): AR0_03350, AR0_12945.
4-Aminobutyraldehyde <=> 4-Aminobutanoate. 4-Aminobutyraldehyde + NAD+ + H2O <=> 4-Aminobutanoate + NADH + H+ (R02549, EC 1.2.1.3). Catalysed by aldehyde dehydrogenase (NAD+): AR0_03350, AR0_12945.
3,4-Dihydroxymandelaldehyde <=> 3,4-Dihydroxyphenylethyleneglycol. 3,4-Dihydroxyphenylethyleneglycol + NAD+ <=> 3,4-Dihydroxymandelaldehyde + NADH + H+ (R04880, EC 1.1.1.1). Catalysed by alcohol dehydrogenase, propanol-preferring: AR0_13585.
Creatinine <=> Creatine. Creatinine + H2O <=> Creatine (R01884, EC 3.5.2.10). Catalysed by creatinine amidohydrolase: AR0_02020.
Creatinine <=> N-Methylhydantoin. Creatinine + H2O <=> N-Methylhydantoin + Ammonia (R02922, EC 3.5.4.21). Catalysed by cytosine/creatinine deaminase: AR0_00680.
L-Glutamate 5-semialdehyde <=> L-Glutamate. L-Glutamate 5-semialdehyde + NAD+ + H2O <=> L-Glutamate + NADH + H+ (R00245, EC 1.2.1.88). Catalysed by RHH-type transcriptional regulator, proline utilization regulon repressor / proline dehydrogenase / delta 1-pyrroline-5-carboxylate dehydrogenase: AR0_00785.
3'-Phosphoadenylyl sulfate <=> Adenylyl sulfate. 3'-Phosphoadenylyl sulfate + H2O <=> Adenylyl sulfate + Orthophosphate (R00508, EC 3.1.3.7). Catalysed by 3'(2'), 5'-bisphosphate nucleotidase: AR0_04785; bifunctional oligoribonuclease and PAP phosphatase NrnA: AR0_09355.
UDP-L-arabinose <=> UDP-L-arabinofuranose (R09009, EC 5.4.99.9). Catalysed by UDP-galactopyranose mutase: AR0_14025.
Raffinose <=> Melibiose. Raffinose + H2O <=> Melibiose + D-Fructose (R02410, EC 3.2.1.26). Catalysed by beta-fructofuranosidase: AR0_06080, AR0_12825.
Stachyose <=> D-Gal alpha 1->6D-Gal alpha 1->6D-Glucose. Stachyose + H2O <=> D-Gal alpha 1->6D-Gal alpha 1->6D-Glucose + D-Fructose (R03635, EC 3.2.1.26). Catalysed by beta-fructofuranosidase: AR0_06080, AR0_12825.
sn-Glycerol 3-phosphate <=> Glycerol. sn-Glycerol 3-phosphate + H2O <=> Glycerol + Orthophosphate (R00841, EC 3.1.3.21). Catalysed by glycerol-1-phosphatase: AR0_07585.
sn-Glycerol 3-phosphate <=> Glycerone phosphate. sn-Glycerol 3-phosphate + NAD+ <=> Glycerone phosphate + NADH + H+ (R00842, EC 1.1.1.94). Catalysed by glycerol-3-phosphate dehydrogenase (NAD(P)+): AR0_07110.
sn-Glycerol 3-phosphate <=> Glycerone phosphate. sn-Glycerol 3-phosphate + NADP+ <=> Glycerone phosphate + NADPH + H+ (R00844, EC 1.1.1.94). Catalysed by glycerol-3-phosphate dehydrogenase (NAD(P)+): AR0_07110.
sn-Glycerol 3-phosphate <=> Glycerone phosphate. sn-Glycerol 3-phosphate + FAD <=> Glycerone phosphate + FADH2 (R00848, EC 1.1.5.3). Catalysed by glycerol-3-phosphate dehydrogenase: AR0_08730.
N-Acetyl-D-glucosamine 6-phosphate <=> D-Glucosamine 6-phosphate. N-Acetyl-D-glucosamine 6-phosphate + H2O <=> D-Glucosamine 6-phosphate + Acetate (R02059, EC 3.5.1.25). Catalysed by N-acetylglucosamine-6-phosphate deacetylase: AR0_12835.
N-Acetyl-D-glucosamine 6-phosphate <=> N-Acetyl-D-mannosamine 6-phosphate (R02087, EC 5.1.3.9). Catalysed by N-acylglucosamine-6-phosphate 2-epimerase: AR0_12850.
CDP-diacylglycerol <=> Phosphatidylglycerophosphate. CDP-diacylglycerol + sn-Glycerol 3-phosphate <=> CMP + Phosphatidylglycerophosphate (R01801, EC 2.7.8.5). Catalysed by CDP-diacylglycerol---glycerol-3-phosphate 3-phosphatidyltransferase: AR0_09265.
Cardiolipin <=> Phosphatidylglycerol. 2 Phosphatidylglycerol <=> Cardiolipin + Glycerol (R07390, EC 2.7.8.-). Catalysed by cardiolipin synthase A/B: AR0_13310.
D-Glucose 6-phosphate <=> D-Glucose. ATP + D-Glucose <=> ADP + D-Glucose 6-phosphate (R00299, EC 2.7.1.2). Catalysed by glucokinase: AR0_10385, AR0_12845.
D-Glucose 6-phosphate <=> D-Fructose 6-phosphate (R00771, EC 5.3.1.9). Catalysed by glucose-6-phosphate isomerase: AR0_04820.
D-Glucose 6-phosphate <=> 1D-myo-Inositol 3-phosphate (R07324, EC 5.5.1.4). Catalysed by myo-inositol-1-phosphate synthase: AR0_14510.
Glutathione <=> Cys-Gly. Glutathione + H2O <=> Cys-Gly + L-Glutamate (R00494, EC 3.4.19.13). Catalysed by gamma-glutamyltranspeptidase / glutathione hydrolase: AR0_05325.
Cys-Gly <=> Glycine + L-Cysteine. Cys-Gly + H2O <=> L-Cysteine + Glycine (R00899, EC 3.4.11.1, 3.4.11.2). Catalysed by leucyl aminopeptidase: AR0_10480; aminopeptidase N: AR0_11625.
Glutathione <=> (5-L-Glutamyl)-L-amino acid. Glutathione + L-Amino acid <=> Cys-Gly + (5-L-Glutamyl)-L-amino acid (R01262, EC 2.3.2.2). Catalysed by gamma-glutamyltranspeptidase / glutathione hydrolase: AR0_05325.
R-S-Glutathione <=> R-S-Cysteinylglycine. R-S-Glutathione + H2O <=> R-S-Cysteinylglycine + L-Glutamate (R03916, EC 2.3.2.2). Catalysed by gamma-glutamyltranspeptidase / glutathione hydrolase: AR0_05325.
R-S-Cysteinylglycine <=> S-Substituted L-cysteine. R-S-Cysteinylglycine + H2O <=> S-Substituted L-cysteine + Glycine (R04951, EC 3.4.11.1, 3.4.11.2). Catalysed by leucyl aminopeptidase: AR0_10480; aminopeptidase N: AR0_11625.
Glutathione disulfide <=> Glutathione. Hydrogen peroxide + 2 Glutathione <=> Glutathione disulfide + 2 H2O (R00274, EC 1.11.1.9). Catalysed by glutathione peroxidase: AR0_12470.
Nitroalkane <=> Nitrite. Ethylnitronate + Oxygen + Reduced FMN <=> Acetaldehyde + Nitrite + FMN + H2O (R00025, EC 1.13.12.16). Catalysed by nitronate monooxygenase: AR0_05235.
L-Asparagine <=> L-Aspartate. L-Asparagine + H2O <=> L-Aspartate + Ammonia (R00485, EC 3.5.1.1). Catalysed by L-asparaginase: AR0_10165.
L-Asparagine <=> L-Aspartate. ATP + L-Aspartate + L-Glutamine + H2O <=> AMP + Diphosphate + L-Asparagine + L-Glutamate (R00578, EC 6.3.5.4). Catalysed by asparagine synthase (glutamine-hydrolysing): AR0_10440.
ITP <=> IMP. ITP + H2O <=> IMP + Diphosphate (R00720, EC 3.6.1.66). Catalysed by XTP/dITP diphosphohydrolase: AR0_12035.
ITP <=> IDP. ATP + IDP <=> ADP + ITP (R00722, EC 2.7.4.6). Catalysed by nucleoside-diphosphate kinase: AR0_11345.
Ethanol <=> Acetaldehyde. Ethanol + NADP+ <=> Acetaldehyde + NADPH + H+ (R00746, EC 1.1.1.2). Catalysed by alcohol dehydrogenase (NADP+): AR0_02015.
Ethanol <=> Acetaldehyde. Ethanol + NAD+ <=> Acetaldehyde + NADH + H+ (R00754, EC 1.1.1.1). Catalysed by alcohol dehydrogenase, propanol-preferring: AR0_13585.
Mannitol <=> D-Fructose. Mannitol + NAD+ <=> D-Fructose + NADH + H+ (R00868, EC 1.1.1.67). Catalysed by mannitol 2-dehydrogenase: AR0_00845.
O-Acetyl-L-homoserine <=> L-Homocysteine. O-Acetyl-L-homoserine + Hydrogen sulfide <=> L-Homocysteine + Acetate (R01287, EC 2.5.1.49). Catalysed by O-acetylhomoserine (thiol)-lyase: AR0_03860.
5-Methylcytosine <=> Thymine. 5-Methylcytosine + H2O <=> Thymine + Ammonia (R01411, EC 3.5.4.1). Catalysed by cytosine/creatinine deaminase: AR0_00680.
Cob(I)alamin <=> Cobamide coenzyme. ATP + Cob(I)alamin <=> Triphosphate + Cobamide coenzyme (R01492, EC 2.5.1.17). Catalysed by cob(I)alamin adenosyltransferase: AR0_12290.
Deoxycytidine <=> dCMP. dCMP + H2O <=> Deoxycytidine + Orthophosphate (R01664, EC 3.1.3.5). Catalysed by 5'-nucleotidase: AR0_00125, AR0_02010; 5'-nucleotidase: AR0_10745.
(R)-S-Lactoylglutathione <=> (R)-Lactate. (R)-S-Lactoylglutathione + H2O <=> Glutathione + (R)-Lactate (R01736, EC 3.1.2.6). Catalysed by hydroxyacylglutathione hydrolase: AR0_00545, AR0_07025, AR0_08740.
O-Acetyl-L-homoserine <=> L-Homoserine. Acetyl-CoA + L-Homoserine <=> CoA + O-Acetyl-L-homoserine (R01776, EC 2.3.1.31). Catalysed by homoserine O-acetyltransferase/O-succinyltransferase: AR0_03855.
Quinate <=> 3-Dehydroquinate. Quinate + NAD+ <=> 3-Dehydroquinate + NADH + H+ (R01872, EC 1.1.1.24). Catalysed by quinate/shikimate dehydrogenase (NAD+): AR0_02670.
O-Acetyl-L-homoserine <=> L-Homocysteine. O-Acetyl-L-homoserine + Thiosulfate + Thioredoxin + H+ <=> L-Homocysteine + Sulfite + Thioredoxin disulfide + Acetate (R02026). Catalysed by cystathionine gamma-synthase: AR0_11720; O-acetylhomoserine (thiol)-lyase: AR0_03860.
Imidazole-4-acetaldehyde <=> Imidazole-4-acetate. Imidazole-4-acetaldehyde + NAD+ + H2O <=> Imidazole-4-acetate + NADH + H+ (R04065, EC 1.2.1.3). Catalysed by aldehyde dehydrogenase (NAD+): AR0_03350, AR0_12945.
Nicotinamide-beta-riboside <=> Nicotinamide D-ribonucleotide. Nicotinamide D-ribonucleotide + H2O <=> Nicotinamide-beta-riboside + Orthophosphate (R02323, EC 3.1.3.5). Catalysed by 5'-nucleotidase: AR0_00125, AR0_02010; 5'-nucleotidase: AR0_10745.
Nicotinamide D-ribonucleotide <=> NAD+. NAD+ + H2O <=> AMP + Nicotinamide D-ribonucleotide (R00103, EC 3.6.1.22). Catalysed by NAD+ diphosphatase: AR0_04460.
Nicotinamide D-ribonucleotide <=> NAD+. ATP + Nicotinamide D-ribonucleotide <=> Diphosphate + NAD+ (R00137, EC 2.7.7.18). Catalysed by nicotinate-nucleotide adenylyltransferase: AR0_11265.
Nicotinamide D-ribonucleotide <=> Nicotinate D-ribonucleotide. Nicotinamide D-ribonucleotide + H2O <=> Nicotinate D-ribonucleotide + Ammonia (R02322, EC 3.5.1.42). Catalysed by nicotinamide-nucleotide amidase: AR0_09260.
Deoxyuridine <=> dUMP. dUMP + H2O <=> Deoxyuridine + Orthophosphate (R02102, EC 3.1.3.5). Catalysed by 5'-nucleotidase: AR0_00125, AR0_02010; 5'-nucleotidase: AR0_10745.
beta-D-Fructose 6-phosphate <=> alpha-D-Glucose 6-phosphate. alpha-D-Glucose 6-phosphate <=> beta-D-Fructose 6-phosphate (R02740, EC 5.3.1.9). Catalysed by glucose-6-phosphate isomerase: AR0_04820.
2-Deoxy-D-ribose 5-phosphate <=> D-Glyceraldehyde 3-phosphate. 2-Deoxy-D-ribose 5-phosphate <=> D-Glyceraldehyde 3-phosphate + Acetaldehyde (R01066, EC 4.1.2.4). Catalysed by deoxyribose-phosphate aldolase: AR0_02470.
3-Oxoacyl-[acyl-carrier protein] <=> (3R)-3-Hydroxyacyl-[acyl-carrier protein]. (3R)-3-Hydroxyacyl-[acyl-carrier protein] + NADP+ <=> 3-Oxoacyl-[acyl-carrier protein] + NADPH + H+ (R02767, EC 1.1.1.100). Catalysed by 3-oxoacyl-[acyl-carrier protein] reductase: fabG.
UDP-N-acetylmuramoyl-L-alanine <=> UDP-N-acetylmuramoyl-L-alanyl-D-glutamate. ATP + UDP-N-acetylmuramoyl-L-alanine + D-Glutamate <=> ADP + Orthophosphate + UDP-N-acetylmuramoyl-L-alanyl-D-glutamate (R02783, EC 6.3.2.9). Catalysed by UDP-N-acetylmuramoylalanine--D-glutamate ligase: murD (AR0_10250).
UDP-N-acetylmuramoyl-L-alanyl-gamma-D-glutamyl-L-lysine <=> UDPMurNAc(oyl-L-Ala-D-gamma-Glu-L-Lys-D-Ala-D-Ala). ATP + UDP-N-acetylmuramoyl-L-alanyl-gamma-D-glutamyl-L-lysine + D-Alanyl-D-alanine <=> ADP + Orthophosphate + UDPMurNAc(oyl-L-Ala-D-gamma-Glu-L-Lys-D-Ala-D-Ala) (R04573, EC 6.3.2.10). Catalysed by UDP-N-acetylmuramoyl-tripeptide--D-alanyl-D-alanine ligase: AR0_10260.
UDPMurNAc(oyl-L-Ala-D-gamma-Glu-L-Lys-D-Ala-D-Ala) <=> MurAc(oyl-L-Ala-D-gamma-Glu-L-Lys-D-Ala-D-Ala)-diphospho-undecaprenol. UDPMurNAc(oyl-L-Ala-D-gamma-Glu-L-Lys-D-Ala-D-Ala) + di-trans,poly-cis-Undecaprenyl phosphate <=> UMP + MurAc(oyl-L-Ala-D-gamma-Glu-L-Lys-D-Ala-D-Ala)-diphospho-undecaprenol (R05629, EC 2.7.8.13). Catalysed by phospho-N-acetylmuramoyl-pentapeptide-transferase: AR0_10255.
MurAc(oyl-L-Ala-D-gamma-Glu-L-Lys-D-Ala-D-Ala)-diphospho-undecaprenol <=> Undecaprenyl-diphospho-N-acetylmuramoyl-(N-acetylglucosamine)-L-alanyl-gamma-D-glutamyl-L-lysyl-D-alanyl-D-alanine. MurAc(oyl-L-Ala-D-gamma-Glu-L-Lys-D-Ala-D-Ala)-diphospho-undecaprenol + UDP-N-acetyl-alpha-D-glucosamine <=> Undecaprenyl-diphospho-N-acetylmuramoyl-(N-acetylglucosamine)-L-alanyl-gamma-D-glutamyl-L-lysyl-D-alanyl-D-alanine + UDP (R05662, EC 2.4.1.227). Catalysed by UDP-N-acetylglucosamine--N-acetylmuramyl-(pentapeptide) pyrophosphoryl-undecaprenol N-acetylglucosamine transferase: AR0_10240.
Undecaprenyl-diphospho-N-acetylmuramoyl-(N-acetylglucosamine)-L-alanyl-gamma-D-glutamyl-L-lysyl-D-alanyl-D-alanine <=> Undecaprenyl-diphospho-N-acetylmuramoyl-(N-acetylglucosamine)-L-alanyl-D-isoglutaminyl-L-lysyl-D-alanyl-D-alanine. ATP + Undecaprenyl-diphospho-N-acetylmuramoyl-(N-acetylglucosamine)-L-alanyl-gamma-D-glutamyl-L-lysyl-D-alanyl-D-alanine + Ammonia <=> ADP + Orthophosphate + Undecaprenyl-diphospho-N-acetylmuramoyl-(N-acetylglucosamine)-L-alanyl-D-isoglutaminyl-L-lysyl-D-alanyl-D-alanine (R05030, EC 6.3.5.13). Catalysed by lipid II isoglutaminyl synthase (glutamine-hydrolysing): AR0_01515; lipid II isoglutaminyl synthase (glutamine-hydrolysing): AR0_01520.
XTP <=> Xanthosine 5'-phosphate. XTP + H2O <=> Xanthosine 5'-phosphate + Diphosphate (R02720, EC 3.6.1.66). Catalysed by XTP/dITP diphosphohydrolase: AR0_12035.
Pantetheine <=> Pantetheine 4'-phosphate. ATP + Pantetheine <=> ADP + Pantetheine 4'-phosphate (R02971, EC 2.7.1.33). Catalysed by type I pantothenate kinase: AR0_05485.
3-Mercaptolactate <=> Mercaptopyruvate. 3-Mercaptolactate + NAD+ <=> Mercaptopyruvate + NADH + H+ (R03104, EC 1.1.1.27). Catalysed by L-lactate dehydrogenase: ldh.
UDP-N-acetylmuramoyl-L-alanine <=> UDP-N-acetylmuramate. ATP + UDP-N-acetylmuramate + L-Alanine <=> ADP + Orthophosphate + UDP-N-acetylmuramoyl-L-alanine (R03193, EC 6.3.2.8). Catalysed by UDP-N-acetylmuramate--alanine ligase: AR0_10235.
O-Acetyl-L-homoserine <=> L-Cystathionine. O-Acetyl-L-homoserine + L-Cysteine <=> L-Cystathionine + Acetate (R03217, EC 2.5.1.48). Catalysed by cystathionine gamma-synthase: AR0_11720.
4-Trimethylammoniobutanal <=> 4-Trimethylammoniobutanoate. 4-Trimethylammoniobutanal + NAD+ + H2O <=> 4-Trimethylammoniobutanoate + NADH + H+ (R03283, EC 1.2.1.3). Catalysed by aldehyde dehydrogenase (NAD+): AR0_03350, AR0_12945.
2-Carboxy-2,5-dihydro-5-oxofuran-2-acetate <=> 3-Carboxy-cis,cis-muconate (R03307, EC 5.5.1.2). Catalysed by 3-carboxy-cis,cis-muconate cycloisomerase: AR0_09660, AR0_11475.
3-Carboxy-cis,cis-muconate <=> 3,4-Dihydroxybenzoate. 3,4-Dihydroxybenzoate + Oxygen <=> 3-Carboxy-cis,cis-muconate (R01631, EC 1.13.11.3). Catalysed by protocatechuate 3,4-dioxygenase, alpha subunit: AR0_11480; protocatechuate 3,4-dioxygenase, beta subunit: AR0_11485.
2-Carboxy-2,5-dihydro-5-oxofuran-2-acetate <=> 2-Oxo-2,3-dihydrofuran-5-acetate. 2-Carboxy-2,5-dihydro-5-oxofuran-2-acetate <=> 2-Oxo-2,3-dihydrofuran-5-acetate + CO2 (R03470, EC 4.1.1.44). Catalysed by 4-carboxymuconolactone decarboxylase: AR0_05745, AR0_11470.
Carbamate <=> Carbamoyl phosphate. ATP + Carbamate <=> ADP + Carbamoyl phosphate (R01395, EC 6.3.5.5). Catalysed by carbamoyl-phosphate synthase large subunit: carB; carbamoyl-phosphate synthase small subunit: AR0_08555.
D-Allose 6-phosphate <=> D-Allulose 6-phosphate (R09030, EC 5.3.1.6). Catalysed by ribose 5-phosphate isomerase B: AR0_11610.
L-Selenocysteine <=> L-Alanine + Hydrogen selenide. L-Selenocysteine + Reduced acceptor <=> Hydrogen selenide + L-Alanine + Acceptor (R03599, EC 4.4.1.16). Catalysed by cysteine desulfurase / selenocysteine lyase: AR0_08325.
Phylloquinone <=> Phylloquinol. Phylloquinone + NADH + H+ <=> Phylloquinol + NAD+ (R03816, EC 1.6.5.2). Catalysed by NAD(P)H dehydrogenase (quinone): AR0_07385.
Glutaminyl-tRNA <=> L-Glutamyl-tRNA(Gln). Glutaminyl-tRNA + L-Glutamate + Orthophosphate + ADP <=> L-Glutamyl-tRNA(Gln) + L-Glutamine + ATP + H2O (R03905, EC 6.3.5.7). Catalysed by aspartyl-tRNA(Asn)/glutamyl-tRNA(Gln) amidotransferase subunit A: AR0_06735; aspartyl-tRNA(Asn)/glutamyl-tRNA(Gln) amidotransferase subunit B: AR0_06795; aspartyl-tRNA(Asn)/glutamyl-tRNA(Gln) amidotransferase subunit C: AR0_06730.
GM3 <=> Lactosylceramide. Lactosylceramide + N-Acetylneuraminate <=> GM3 + H2O (R03491, EC 3.2.1.18). Catalysed by sialidase-1: AR0_08300.
Phenylpropanoate <=> cis-3-(Carboxy-ethyl)-3,5-cyclo-hexadiene-1,2-diol. Phenylpropanoate + Oxygen + NADH + H+ <=> cis-3-(Carboxy-ethyl)-3,5-cyclo-hexadiene-1,2-diol + NAD+ (R06782, EC 1.14.12.19). Catalysed by 3-phenylpropionate/trans-cinnamate dioxygenase ferredoxin reductase component: AR0_03360, AR0_13135.
5-Hydroxyindoleacetaldehyde <=> 5-Hydroxyindoleacetate. 5-Hydroxyindoleacetaldehyde + NAD+ + H2O <=> 5-Hydroxyindoleacetate + H+ + NADH (R04903, EC 1.2.1.3). Catalysed by aldehyde dehydrogenase (NAD+): AR0_03350, AR0_12945.
L-Selenocysteine <=> L-Selenocystathionine. O-Phosphorylhomoserine + L-Selenocysteine <=> L-Selenocystathionine + Orthophosphate (R04944, EC 2.5.1.48). Catalysed by cystathionine gamma-synthase: AR0_11720.
L-Selenocystathionine <=> Selenohomocysteine. L-Selenocystathionine + H2O <=> Selenohomocysteine + Ammonia + Pyruvate (R04941, EC 4.4.1.13). Catalysed by cysteine-S-conjugate beta-lyase: AR0_11045.
Selenohomocysteine <=> L-Selenomethionine. Selenohomocysteine + 5-Methyltetrahydropteroyltri-L-glutamate <=> L-Selenomethionine + Tetrahydropteroyltri-L-glutamate (R09365, EC 2.1.1.13). Catalysed by 5-methyltetrahydrofolate--homocysteine methyltransferase: AR0_08075.
L-Selenomethionine <=> Selenomethionyl-tRNA(Met). ATP + L-Selenomethionine + tRNA(Met) <=> AMP + Diphosphate + Selenomethionyl-tRNA(Met) (R04773, EC 6.1.1.10). Catalysed by methionyl-tRNA synthetase: AR0_05020.
L-Selenocysteine <=> L-Selenocystathionine. O-Succinyl-L-homoserine + L-Selenocysteine <=> L-Selenocystathionine + Succinate (R04946, EC 2.5.1.48). Catalysed by cystathionine gamma-synthase: AR0_11720.
trans-3-Chloroacrylic acid <=> trans-3-Chloroallyl aldehyde. trans-3-Chloroallyl aldehyde + H2O <=> trans-3-Chloroacrylic acid + 2 H+ (R05237, EC 1.2.1.3). Catalysed by aldehyde dehydrogenase (NAD+): AR0_03350, AR0_12945.
trans-3-Chloroallyl aldehyde <=> trans-3-Chloro-2-propene-1-ol. trans-3-Chloro-2-propene-1-ol + NAD+ <=> trans-3-Chloroallyl aldehyde + NADH + H+ (R05233, EC 1.1.1.1). Catalysed by alcohol dehydrogenase, propanol-preferring: AR0_13585.
cis-3-Chloroacrylic acid <=> cis-3-Chloroallyl aldehyde. cis-3-Chloroallyl aldehyde + H2O <=> cis-3-Chloroacrylic acid + 2 H+ (R05238, EC 1.2.1.3). Catalysed by aldehyde dehydrogenase (NAD+): AR0_03350, AR0_12945.
cis-3-Chloroallyl aldehyde <=> cis-3-Chloro-2-propene-1-ol. cis-3-Chloro-2-propene-1-ol + NAD+ <=> cis-3-Chloroallyl aldehyde + NADH + H+ (R05234, EC 1.1.1.1). Catalysed by alcohol dehydrogenase, propanol-preferring: AR0_13585.
Chloroacetic acid <=> Chloroacetaldehyde. Chloroacetaldehyde + NAD+ + H2O <=> Chloroacetic acid + NADH + H+ (R05286, EC 1.2.1.3). Catalysed by aldehyde dehydrogenase (NAD+): AR0_03350, AR0_12945.
2-Chloromaleylacetate <=> 2-Maleylacetate. 2-Chloromaleylacetate + NADH <=> 2-Maleylacetate + NAD+ + Cl- (R05355, EC 1.3.1.32). Catalysed by maleylacetate reductase: AR0_14805.
4-Chlorocatechol <=> 5-Chloro-2-hydroxymuconic semialdehyde. 4-Chlorocatechol + Oxygen <=> 5-Chloro-2-hydroxymuconic semialdehyde (R05406, EC 1.13.11.2). Catalysed by catechol 2,3-dioxygenase: AR0_09850.
(R)-Lipoate <=> Lipoyl-AMP. ATP + (R)-Lipoate <=> Diphosphate + Lipoyl-AMP (R07770, EC 6.3.1.20). Catalysed by lipoate---protein ligase: AR0_05870.
2-Fluorobenzoate <=> 2-Fluorocyclohexadiene-cis,cis-1,2-diol-1-carboxylate. 2-Fluorobenzoate + NADH + H+ + Oxygen <=> 2-Fluorocyclohexadiene-cis,cis-1,2-diol-1-carboxylate + NAD+ (R08100, EC 1.14.12.10). Catalysed by benzoate/toluate 1,2-dioxygenase subunit alpha: AR0_11510; benzoate/toluate 1,2-dioxygenase subunit beta: AR0_11515; benzoate/toluate 1,2-dioxygenase reductase component: AR0_11520.
3-Fluorobenzoate <=> 5-Fluorocyclohexadiene-cis,cis-1,2-diol-1-carboxylate. 3-Fluorobenzoate + NADH + H+ + Oxygen <=> 5-Fluorocyclohexadiene-cis,cis-1,2-diol-1-carboxylate + NAD+ (R08109, EC 1.14.12.10). Catalysed by benzoate/toluate 1,2-dioxygenase subunit alpha: AR0_11510; benzoate/toluate 1,2-dioxygenase subunit beta: AR0_11515; benzoate/toluate 1,2-dioxygenase reductase component: AR0_11520.
5-Fluorocyclohexadiene-cis,cis-1,2-diol-1-carboxylate <=> 4-Fluorocatechol. 5-Fluorocyclohexadiene-cis,cis-1,2-diol-1-carboxylate + NAD+ <=> 4-Fluorocatechol + NADH + CO2 + H+ (R08112, EC 1.3.1.25). Catalysed by dihydroxycyclohexadiene carboxylate dehydrogenase: benD.
4-Fluorocatechol <=> 3-Fluoro-cis,cis-muconate. 4-Fluorocatechol + Oxygen <=> 3-Fluoro-cis,cis-muconate (R08115, EC 1.13.11.1). Catalysed by catechol 1,2-dioxygenase: AR0_11505.
3-Fluoro-cis,cis-muconate <=> 4-Fluoromuconolactone (R08116, EC 5.5.1.1). Catalysed by muconate cycloisomerase: AR0_11500.
4-Fluorobenzoate <=> 4-Fluorocyclohexadiene-cis,cis-1,2-diol-1-carboxylate. 4-Fluorobenzoate + NADH + H+ + Oxygen <=> 4-Fluorocyclohexadiene-cis,cis-1,2-diol-1-carboxylate + NAD+ (R08110, EC 1.14.12.10). Catalysed by benzoate/toluate 1,2-dioxygenase subunit alpha: AR0_11510; benzoate/toluate 1,2-dioxygenase subunit beta: AR0_11515; benzoate/toluate 1,2-dioxygenase reductase component: AR0_11520.
4-Fluorocyclohexadiene-cis,cis-1,2-diol-1-carboxylate <=> 4-Fluorocatechol. 4-Fluorocyclohexadiene-cis,cis-1,2-diol-1-carboxylate + NAD+ <=> 4-Fluorocatechol + NADH + CO2 + H+ (R08113, EC 1.3.1.25). Catalysed by dihydroxycyclohexadiene carboxylate dehydrogenase: benD.
1D-chiro-Inositol <=> 1-Keto-D-chiro-inositol. 1D-chiro-Inositol + NAD+ <=> 1-Keto-D-chiro-inositol + NADH + H+ (R09951, EC 1.1.1.369). Catalysed by myo-inositol 2-dehydrogenase / D-chiro-inositol 1-dehydrogenase: AR0_01110, AR0_10020, AR0_14830, AR0_14835.
(S)-2-Aminobutanoate <=> 2-Oxobutanoate. (S)-2-Aminobutanoate + 2-Oxoglutarate <=> 2-Oxobutanoate + L-Glutamate (R10991, EC 2.6.1.42). Catalysed by branched-chain amino acid aminotransferase: AR0_10475.
(R)-Lipoate <=> Enzyme N6-(lipoyl)lysine. ATP + (R)-Lipoate + [Lipoyl-carrier protein]-L-lysine <=> Protein N6-(lipoyl)lysine + AMP + Diphosphate (R11143, EC 6.3.1.20). Catalysed by lipoate---protein ligase: AR0_05870.
(R)-Lipoate <=> Lipoylprotein. ATP + (R)-Lipoate + Glycine cleavage system H <=> Lipoylprotein + AMP + Diphosphate (R12433, EC 6.3.1.20). Catalysed by lipoate---protein ligase: AR0_05870.
Dihydrolipoate <=> Dihydrolipoyl-AMP. ATP + Dihydrolipoate <=> Dihydrolipoyl-AMP + Diphosphate (R12434). Catalysed by lipoate---protein ligase: AR0_05870.

Other genes on the map:
AR0_06535: F-type H+-transporting ATPase subunit a [K02108]
AR0_06545: F-type H+-transporting ATPase subunit b [K02109]
AR0_06540: F-type H+-transporting ATPase subunit c [K02110]
AR0_06555: F-type H+/Na+-transporting ATPase subunit alpha [K02111; EC 7.1.2.2, 7.2.2.1]
AR0_06565: F-type H+/Na+-transporting ATPase subunit beta [K02112; EC 7.1.2.2, 7.2.2.1]
AR0_06550: F-type H+-transporting ATPase subunit delta [K02113]
AR0_06570: F-type H+-transporting ATPase subunit epsilon [K02114]
AR0_06560: F-type H+-transporting ATPase subunit gamma [K02115]
AR0_12120: cytochrome c oxidase subunit I [K02274; EC 7.1.1.9]
AR0_10435: cytochrome c oxidase subunit II [K02275; EC 7.1.1.9]
AR0_10420: cytochrome c oxidase subunit III [K02276; EC 7.1.1.9]
AR0_12830: glucosamine-6-phosphate deaminase [K02564; EC 3.5.99.6]
AR0_10270: cell division protein FtsI (penicillin-binding protein 3) [K03587; EC 3.4.16.4]
AR0_11410: vanillate monooxygenase [K03862; EC 1.14.13.82]
AR0_11415: vanillate monooxygenase ferredoxin subunit [K03863]
AR0_07860: NADH:quinone reductase (non-electrogenic) [K03885; EC 1.6.5.9]
AR0_10415: quinol---cytochrome-c reductase cytochrome c subunit [K03889; EC 7.1.1.8]
AR0_10410: quinol---cytochrome c reductase iron-sulfur subunit [K03890; EC 7.1.1.8]
AR0_10405: quinol---cytochrome-c reductase cytochrome b subunit [K03891; EC 7.1.1.8]
AR0_00255: penicillin-binding protein A [K05364]
AR0_03990: serine-type D-Ala-D-Ala carboxypeptidase (penicillin-binding protein 5/6) [K07258; EC 3.4.16.4]
AR0_13090: serine-type D-Ala-D-Ala carboxypeptidase/endopeptidase (penicillin-binding protein 4) [K07259; EC 3.4.16.4, 3.4.21.-]
AR0_01230: galactan 5-O-arabinofuranosyltransferase [K13686; EC 2.4.2.46]
AR0_13985: arabinofuranosyltransferase [K13687; EC 2.4.2.-]
AR0_10430: cytochrome c oxidase subunit IV [K27109; EC 7.1.1.9]
AR0_04275: cell wall biosynthesis protein [K27775]

The pathway described above: Metabolic pathways - Corynebacterium glutamicum ATCC 21831
KEGG pathway cgj01100

Modules complete in this genome:
Lysine biosynthesis, DAP dehydrogenase pathway, aspartate => lysine (M00526)
Valine/isoleucine biosynthesis, pyruvate => valine / 2-oxobutanoate => isoleucine (M00019)
Serine biosynthesis, glycerate-3P => serine (M00020)
Cysteine biosynthesis, serine => cysteine (M00021)
Shikimate pathway, phosphoenolpyruvate + erythrose-4P => chorismate (M00022)
Tryptophan biosynthesis, chorismate => tryptophan (M00023)
Tetrahydrofolate biosynthesis, GTP => THF (M00126)
C10-C20 isoprenoid biosynthesis, bacteria (M00364)
C10-C20 isoprenoid biosynthesis, archaea (M00365)
Histidine biosynthesis, PRPP => histidine (M00026)
Ornithine biosynthesis, glutamate => ornithine (M00028)
De novo purine biosynthesis, PRPP + glutamine => IMP (M00048)
Adenine ribonucleotide biosynthesis, IMP => ADP,ATP (M00049)
Pyrimidine ribonucleotide biosynthesis, UMP => UDP/UTP,CDP/CTP (M00052)
Deoxyribonucleotide biosynthesis, ADP/GDP/CDP/UDP => dATP/dGTP/dCTP/dUTP (M00053)
beta-Oxidation, acyl-CoA synthesis (M00086)
Citrate cycle, first carbon oxidation, oxaloacetate => 2-oxoglutarate (M00010)
Citrate cycle, second carbon oxidation, 2-oxoglutarate => oxaloacetate (M00011)
Glyoxylate cycle (M00012)
Glycolysis, core module involving three-carbon compounds (M00002)
Gluconeogenesis, oxaloacetate => fructose-6P (M00003)
Pentose phosphate pathway (Pentose phosphate cycle) (M00004)
PRPP biosynthesis, ribose-5P => PRPP (M00005)
Pentose phosphate pathway, oxidative phase, glucose-6P => ribulose-5P (M00006)
Glycolysis (Embden-Meyerhof pathway), glucose => pyruvate (M00001)
Pantothenate biosynthesis, valine/L-aspartate => pantothenate (M00119)
Pentose phosphate pathway, non-oxidative phase, fructose-6P => ribose-5P (M00007)
Citrate cycle (TCA cycle, Krebs cycle) (M00009)
Proline biosynthesis, glutamate => proline (M00015)
Lysine biosynthesis, succinyl-DAP pathway, aspartate => lysine (M00016)
Methionine biosynthesis, aspartate => homoserine => methionine (M00017)
Threonine biosynthesis, aspartate => homoserine => threonine (M00018)
Coenzyme A biosynthesis, pantothenate => CoA (M00120)
C5 isoprenoid biosynthesis, non-mevalonate pathway (M00096)
Cytochrome bc1 complex respiratory unit (M00151)
Cytochrome c oxidase, prokaryotes (M00155)
UDP-Glc biosynthesis, Glc => UDP-Glc (M00549)
Benzoate degradation, benzoate => catechol / methylbenzoate => methylcatechol (M00551)
Catechol ortho-cleavage, catechol => 3-oxoadipate (M00568)
Isoleucine biosynthesis, threonine => 2-oxobutanoate => isoleucine (M00570)
F-type ATPase, prokaryotes and chloroplasts (M00157)
Phosphate acetyltransferase-acetate kinase pathway, acetyl-CoA => acetate (M00579)
Leucine biosynthesis, 2-oxoisovalerate => 2-oxoisocaproate (M00432)
Fatty acid biosynthesis, elongation (M00083)
CAM (Crassulacean acid metabolism), dark (M00168)
Pyruvate oxidation, pyruvate => acetyl-CoA (M00307)
Arginine biosynthesis, ornithine => arginine (M00844)
dTDP-L-Rha biosynthesis, Glc-1P => dTDP-L-Rha (M00793)
Lipoic acid biosynthesis, plants and bacteria, octanoyl-ACP => dihydrolipoyl-E2/H (M00881)
Pyrimidine deoxyribonucleotide biosynthesis, UDP => dTTP (M00938)
Proline degradation, proline => glutamate (M00970)
Heme biosynthesis, bacteria, glutamyl-tRNA => coproporphyrin III => heme (M00926)
UDP-GlcNAc biosynthesis, prokaryotes, Fru-6P => UDP-GlcNAc (M00909)
Pyridoxal phosphate biosynthesis, R5P + glyceraldehyde-3P + glutamine => pyridoxal-P (M00916)
Thiamine salvage pathway, HMP/HET => TMP (M00899)
UDP-MurNAc biosynthesis, Fru-6P => UDP-MurNAc (M00995)
Galactofuranan biosynthesis, decaprenyl phosphate + UDP-GlcNAc (+ dTDP-Rha/UDP-Galf) => GL-5 (M00888)
UDP-ManNAcA biosynthesis, UDP-GlcNAc => UDP-ManNAcA (M01014)
Mycolic acid biosynthesis, meromycolic acid + alpha-carboxyacyl-CoA + trehalose => TMM => TDM/mAGP/GMM (M00887)
UDP-Galf biosynthesis, UDP-Glc => UDP-Galf (M01004)
Methylcitrate cycle (M00982)
GDP-Man biosynthesis, Fru-6P => GDP-Man (M01000)

Related pathways:
Glycolysis / Gluconeogenesis; Citrate cycle (TCA cycle); Pentose phosphate pathway; Pentose and glucuronate interconversions; Fructose and mannose metabolism; Galactose metabolism; Ascorbate and aldarate metabolism; Fatty acid biosynthesis; Fatty acid degradation; Mycolic acid biosynthesis; Ubiquinone and other terpenoid-quinone biosynthesis; Oxidative phosphorylation; Arginine biosynthesis; Purine metabolism; Pyrimidine metabolism; Alanine, aspartate and glutamate metabolism; Glycine, serine and threonine metabolism; Monobactam biosynthesis; Cysteine and methionine metabolism; Valine, leucine and isoleucine degradation; Valine, leucine and isoleucine biosynthesis; Lysine biosynthesis; Lysine degradation; Arginine and proline metabolism; Carbapenem biosynthesis; Histidine metabolism; Tyrosine metabolism; Phenylalanine metabolism; Chlorocyclohexane and chlorobenzene degradation; Benzoate degradation; Fluorobenzoate degradation; Tryptophan metabolism; Phenylalanine, tyrosine and tryptophan biosynthesis; Novobiocin biosynthesis; beta-Alanine metabolism; Taurine and hypotaurine metabolism; Selenocompound metabolism; Cyanoamino acid metabolism; D-Amino acid metabolism; Glutathione metabolism; Starch and sucrose metabolism; Other glycan degradation; Other types of O-glycan biosynthesis; Mannose type O-glycan biosynthesis; Amino sugar and nucleotide sugar metabolism; Streptomycin biosynthesis; Polyketide sugar unit biosynthesis; Acarbose and validamycin biosynthesis; O-Antigen nucleotide sugar biosynthesis; O-Antigen repeat unit biosynthesis; Exopolysaccharide biosynthesis; Peptidoglycan biosynthesis; Teichoic acid biosynthesis; Glycerolipid metabolism; Inositol phosphate metabolism; Glycerophospholipid metabolism; Arabinogalactan biosynthesis - Mycobacterium; Sphingolipid metabolism; Pyruvate metabolism; Xylene degradation; Toluene degradation; Chloroalkane and chloroalkene degradation; Naphthalene degradation; Aminobenzoate degradation; Glyoxylate and dicarboxylate metabolism; Propanoate metabolism; Butanoate metabolism; C5-Branched dibasic acid metabolism; One carbon pool by folate; Methane metabolism; Carbon fixation by Calvin cycle; Other carbon fixation pathways; Thiamine metabolism; Riboflavin metabolism; Vitamin B6 metabolism; Nicotinate and nicotinamide metabolism; Pantothenate and CoA biosynthesis; Biotin metabolism; Lipoic acid metabolism; Folate biosynthesis; Porphyrin metabolism; Terpenoid backbone biosynthesis; Carotenoid biosynthesis; Nitrogen metabolism; Sulfur metabolism; Biosynthesis of siderophore group nonribosomal peptides
